Pathway: Biosynthesis of secondary metabolites - Bacteroides zoogleoformans (part 2 of 2)
KEGG pathway bzg01110
Organism: Bacteroides zoogleoformans (Prokaryotes > Bacteria > Bacteroidota > Bacteroides)
Genes are placed on KEGG's reference pathway by orthology. The organism may not use every step.

Further reactions:
* L-Arogenate <=> L-Phenylalanine. L-Arogenate <=> L-Phenylalanine + H2O + CO2 (R00691, EC 4.2.1.51). Catalysed by prephenate dehydratase: C4H11_13180.
* trans,trans-Farnesyl diphosphate <=> di-trans,poly-cis-Undecaprenyl diphosphate. trans,trans-Farnesyl diphosphate + 8 Isopentenyl diphosphate <=> di-trans,poly-cis-Undecaprenyl diphosphate + 8 Diphosphate (R06447, EC 2.5.1.31). Catalysed by undecaprenyl diphosphate synthase: C4H11_08650.
* trans,trans-Farnesyl diphosphate <=> all-trans-Octaprenyl diphosphate. trans,trans-Farnesyl diphosphate + 5 Isopentenyl diphosphate <=> all-trans-Octaprenyl diphosphate + 5 Diphosphate (R09248, EC 2.5.1.90). Catalysed by octaprenyl-diphosphate synthase: C4H11_08380.
* Acyl-carrier protein + Malonyl-CoA <=> Malonyl-[acyl-carrier protein]. Malonyl-CoA + Acyl-carrier protein <=> CoA + Malonyl-[acyl-carrier protein] (R01626, EC 2.3.1.39). Catalysed by [acyl-carrier-protein] S-malonyltransferase: fabD (C4H11_01755), C4H11_04505.
* Acetate <=> Acetyl-CoA. ATP + Acetate + CoA <=> AMP + Diphosphate + Acetyl-CoA (R00235, EC 6.2.1.1). Catalysed by acetyl-CoA synthetase: C4H11_07905.
* cis-beta-D-Glucosyl-2-hydroxycinnamate <=> cis-2-Hydroxycinnamate. cis-beta-D-Glucosyl-2-hydroxycinnamate + H2O <=> cis-2-Hydroxycinnamate + D-Glucose (R04998, EC 3.2.1.21). Catalysed by beta-glucosidase: C4H11_06930, C4H11_08830.
* Malonyl-CoA <=> Dodecanoyl-[acyl-carrier protein]. Malonyl-CoA + Acetyl-CoA <=> Dodecanoyl-[acyl-carrier protein] (R11671). Catalysed by 3-oxoacyl-[acyl-carrier protein] reductase: fabG (C4H11_09210); enoyl-[acyl-carrier protein] reductase I: C4H11_12715; [acyl-carrier-protein] S-malonyltransferase: fabD, C4H11_04505.
* L-Aspartate <=> Oxaloacetate. L-Aspartate + 2-Oxoglutarate <=> Oxaloacetate + L-Glutamate (R00355, EC 2.6.1.1). Catalysed by aspartate aminotransferase: C4H11_04605, C4H11_11025.
* Oxaloacetate <=> Phosphoenolpyruvate. ATP + Oxaloacetate <=> ADP + Phosphoenolpyruvate + CO2 (R00341, EC 4.1.1.49). Catalysed by phosphoenolpyruvate carboxykinase (ATP): pckA (C4H11_09605).
* Pyruvate <=> Phosphoenolpyruvate. ATP + Pyruvate <=> ADP + Phosphoenolpyruvate (R00200, EC 2.7.1.40). Catalysed by pyruvate kinase: pyk (C4H11_08190).
* Pyruvate <=> Acetyl-CoA. Pyruvate + CoA + NAD+ <=> Acetyl-CoA + CO2 + NADH + H+ (R00209, EC 1.2.1.104). Catalysed by dihydrolipoyl dehydrogenase: lpdA.
* Pyruvate <=> Acetyl-CoA. 2 Reduced ferredoxin + Acetyl-CoA + CO2 + 2 H+ <=> 2 Oxidized ferredoxin + Pyruvate + CoA (R01196, EC 1.2.7.1, 1.2.7.11). Catalysed by 2-oxoglutarate/2-oxoacid ferredoxin oxidoreductase subunit alpha: C4H11_09685, C4H11_11165; 2-oxoglutarate/2-oxoacid ferredoxin oxidoreductase subunit beta: C4H11_09690, C4H11_11155; pyruvate-ferredoxin/flavodoxin oxidoreductase: nifJ (C4H11_05030).
* L-Tyrosine <=> 3-(4-Hydroxyphenyl)pyruvate. L-Tyrosine + 2-Oxoglutarate <=> 3-(4-Hydroxyphenyl)pyruvate + L-Glutamate (R00734, EC 2.6.1.1, 2.6.1.9). Catalysed by aspartate aminotransferase: C4H11_04605, C4H11_11025; histidinol-phosphate aminotransferase: hisC.
* Dimethylallyl diphosphate <=> tRNA containing 6-isopentenyladenosine. Dimethylallyl diphosphate + tRNA adenine <=> Diphosphate + tRNA containing 6-isopentenyladenosine (R01122, EC 2.5.1.75). Catalysed by tRNA dimethylallyltransferase: C4H11_01205, C4H11_05390.
* Dimethylallyl diphosphate <=> 1-Hydroxy-2-methyl-2-butenyl 4-diphosphate. Dimethylallyl diphosphate + 2 Oxidized ferredoxin + H2O <=> 1-Hydroxy-2-methyl-2-butenyl 4-diphosphate + 2 Reduced ferredoxin + 2 H+ (R08210, EC 1.17.7.4). Catalysed by 4-hydroxy-3-methylbut-2-en-1-yl diphosphate reductase: C4H11_05450.
* 2-Oxoglutarate <=> Succinyl-CoA. 2 Reduced ferredoxin + Succinyl-CoA + CO2 + 2 H+ <=> 2 Oxidized ferredoxin + 2-Oxoglutarate + CoA (R01197, EC 1.2.7.11, 1.2.7.3). Catalysed by 2-oxoglutarate/2-oxoacid ferredoxin oxidoreductase subunit alpha: C4H11_09685, C4H11_11165; 2-oxoglutarate/2-oxoacid ferredoxin oxidoreductase subunit beta: C4H11_09690, C4H11_11155; 2-oxoglutarate ferredoxin oxidoreductase subunit delta: C4H11_11170; 2-oxoglutarate ferredoxin oxidoreductase subunit gamma: C4H11_11150.
* 2-Oxoglutarate <=> Succinyl-CoA. 2-Oxoglutarate + CoA + NAD+ <=> Succinyl-CoA + CO2 + NADH + H+ (R08549, EC 1.2.1.105). Catalysed by dihydrolipoyl dehydrogenase: lpdA.
* L-Glutamate <=> 2-Oxoglutarate. 2 L-Glutamate + NADP+ <=> L-Glutamine + 2-Oxoglutarate + NADPH + H+ (R00114, EC 1.4.1.13). Catalysed by glutamate synthase (NADPH) small chain: gltA (C4H11_05660).
* L-Glutamate <=> L-Glutamyl 5-phosphate. ATP + L-Glutamate <=> ADP + L-Glutamyl 5-phosphate (R00239, EC 2.7.2.11). Catalysed by glutamate 5-kinase: proB (C4H11_08620).
* N-Acetyl-L-glutamate <=> N-Acetyl-L-glutamate 5-phosphate. ATP + N-Acetyl-L-glutamate <=> ADP + N-Acetyl-L-glutamate 5-phosphate (R02649, EC 2.7.2.8). Catalysed by acetylglutamate kinase: argB (C4H11_08780).
* Heme <=> Heme O. Heme + H2O + trans,trans-Farnesyl diphosphate <=> Heme O + Diphosphate (R07411, EC 2.5.1.141). Catalysed by heme o synthase: C4H11_13110.
* 3-Phospho-D-glycerate <=> 3-Phospho-D-glyceroyl phosphate. ATP + 3-Phospho-D-glycerate <=> ADP + 3-Phospho-D-glyceroyl phosphate (R01512, EC 2.7.2.3). Catalysed by phosphoglycerate kinase: pgk (C4H11_00110).
* 3-Phospho-D-glycerate <=> 3-Phosphonooxypyruvate. 3-Phospho-D-glycerate + NAD+ <=> 3-Phosphonooxypyruvate + NADH + H+ (R01513, EC 1.1.1.95). Catalysed by D-3-phosphoglycerate dehydrogenase / 2-oxoglutarate reductase: C4H11_01040.
* L-Serine <=> Pyruvate. L-Serine <=> Pyruvate + Ammonia (R00220, EC 4.3.1.17). Catalysed by L-serine dehydratase: C4H11_02340.
* L-Serine <=> O-Phospho-L-serine. O-Phospho-L-serine + H2O <=> L-Serine + Orthophosphate (R00582, EC 3.1.3.3). Catalysed by phosphoserine phosphatase: serB (C4H11_01460).
* O-Phospho-L-serine <=> 3-Phosphonooxypyruvate. O-Phospho-L-serine + 2-Oxoglutarate <=> 3-Phosphonooxypyruvate + L-Glutamate (R04173, EC 2.6.1.52). Catalysed by phosphoserine aminotransferase: C4H11_01035.
* L-Cystathionine <=> L-Homocysteine. L-Cystathionine + H2O <=> L-Homocysteine + Ammonia + Pyruvate (R01286, EC 4.4.1.13). Catalysed by cysteine-S-conjugate beta-lyase: C4H11_13285.
* L-Homocysteine <=> L-Methionine. 5-Methyltetrahydrofolate + L-Homocysteine <=> Tetrahydrofolate + L-Methionine (R00946, EC 2.1.1.13). Catalysed by 5-methyltetrahydrofolate--homocysteine methyltransferase: metH (C4H11_02495).
* 2-(2'-Methylthio)ethylmalic acid <=> 3-(2'-Methylthio)ethylmalic acid (R08620, EC 4.2.1.170). Catalysed by 3-isopropylmalate/(R)-2-methylmalate dehydratase large subunit: leuC.
* 2-Oxo-5-methylthiopentanoic acid <=> Homomethionine. 2-Oxo-5-methylthiopentanoic acid + L-Amino acid <=> Homomethionine + 2-Oxo acid (R08622, EC 2.6.1.-). Catalysed by branched-chain amino acid aminotransferase: C4H11_06335.
* D-Glycerate <=> 2-Phospho-D-glycerate. D-Glycerate + ATP <=> 2-Phospho-D-glycerate + ADP (R08572, EC 2.7.1.165). Catalysed by glycerate 2-kinase: C4H11_01050.
* 2-Phospho-D-glycerate <=> Phosphoenolpyruvate. 2-Phospho-D-glycerate <=> Phosphoenolpyruvate + H2O (R00658, EC 4.2.1.11). Catalysed by enolase 1/2/3: C4H11_12570.
* 2-Phospho-D-glycerate <=> 3-Phospho-D-glycerate (R01518, EC 5.4.2.12). Catalysed by 2,3-bisphosphoglycerate-independent phosphoglycerate mutase: C4H11_08905; 2,3-bisphosphoglycerate-independent phosphoglycerate mutase: C4H11_07155.
* Ammonia <=> L-Glutamine. L-Glutamine + H2O <=> L-Glutamate + Ammonia (R00256, EC 6.3.5.5). Catalysed by carbamoyl-phosphate synthase large subunit: C4H11_08245.
* L-Proline <=> (S)-1-Pyrroline-5-carboxylate. L-Proline + NAD+ <=> (S)-1-Pyrroline-5-carboxylate + NADH + H+ (R01248, EC 1.5.1.2). Catalysed by pyrroline-5-carboxylate reductase: proC (C4H11_07890).
* L-Proline <=> (S)-1-Pyrroline-5-carboxylate. L-Proline + NADP+ <=> (S)-1-Pyrroline-5-carboxylate + NADPH + H+ (R01251, EC 1.5.1.2). Catalysed by pyrroline-5-carboxylate reductase: proC.
* CDP-diacylglycerol <=> Phosphatidylserine. CDP-diacylglycerol + L-Serine <=> CMP + Phosphatidylserine (R01800, EC 2.7.8.8). Catalysed by CDP-diacylglycerol---serine O-phosphatidyltransferase: pssA (C4H11_10130).
* Phosphatidylserine <=> Phosphatidylethanolamine. Phosphatidylserine <=> Phosphatidylethanolamine + CO2 (R02055, EC 4.1.1.65). Catalysed by phosphatidylserine decarboxylase: C4H11_10135.
* Phosphatidate <=> CDP-diacylglycerol. CTP + Phosphatidate <=> Diphosphate + CDP-diacylglycerol (R01799, EC 2.7.7.41). Catalysed by phosphatidate cytidylyltransferase: C4H11_03925.
* Phosphatidate <=> 1-Acyl-sn-glycerol 3-phosphate. Phosphatidate + CoA <=> 1-Acyl-sn-glycerol 3-phosphate + Acyl-CoA (R02241, EC 2.3.1.51). Catalysed by 1-acyl-sn-glycerol-3-phosphate acyltransferase: C4H11_03520.
* L-Glutamate 5-semialdehyde <=> L-Glutamyl 5-phosphate. L-Glutamate 5-semialdehyde + Orthophosphate + NADP+ <=> L-Glutamyl 5-phosphate + NADPH + H+ (R03313, EC 1.2.1.41). Catalysed by glutamate-5-semialdehyde dehydrogenase: C4H11_08615.
* N-Acetyl-L-glutamate 5-semialdehyde <=> N-Acetyl-L-glutamate 5-phosphate. N-Acetyl-L-glutamate 5-semialdehyde + Orthophosphate + NADP+ <=> N-Acetyl-L-glutamate 5-phosphate + NADPH + H+ (R03443, EC 1.2.1.38). Catalysed by N-acetyl-gamma-glutamyl-phosphate reductase: C4H11_09040.
* sn-Glycerol 3-phosphate <=> Glycerone phosphate. sn-Glycerol 3-phosphate + NAD+ <=> Glycerone phosphate + NADH + H+ (R00842, EC 1.1.1.94). Catalysed by glycerol-3-phosphate dehydrogenase (NAD(P)+): C4H11_11505.
* sn-Glycerol 3-phosphate <=> Glycerone phosphate. sn-Glycerol 3-phosphate + NADP+ <=> Glycerone phosphate + NADPH + H+ (R00844, EC 1.1.1.94). Catalysed by glycerol-3-phosphate dehydrogenase (NAD(P)+): C4H11_11505.
* D-Ribulose 5-phosphate <=> D-Xylulose 5-phosphate (R01529, EC 5.1.3.1). Catalysed by ribulose-phosphate 3-epimerase: rpe (C4H11_10175).
* 2-Polyprenyl-6-methoxy-1,4-benzoquinone <=> 2-Polyprenyl-3-methyl-6-methoxy-1,4-benzoquinone. 2-Polyprenyl-6-methoxy-1,4-benzoquinone + S-Adenosyl-L-methionine <=> 2-Polyprenyl-3-methyl-6-methoxy-1,4-benzoquinone + S-Adenosyl-L-homocysteine (R08774). Catalysed by demethylmenaquinone methyltransferase / 2-methoxy-6-polyprenyl-1,4-benzoquinol methylase: C4H11_00530.
* D-Fructose 6-phosphate <=> D-Fructose 1,6-bisphosphate. ATP + D-Fructose 6-phosphate <=> ADP + D-Fructose 1,6-bisphosphate (R00756, EC 2.7.1.11). Catalysed by 6-phosphofructokinase 1: pfkA (C4H11_05445); ATP-dependent phosphofructokinase / diphosphate-dependent phosphofructokinase: C4H11_07965.
* D-Fructose 1,6-bisphosphate <=> Glycerone phosphate + D-Glyceraldehyde 3-phosphate (R01068, EC 4.1.2.13). Catalysed by fructose-bisphosphate aldolase, class II: fba (C4H11_04585).
* D-Glyceraldehyde 3-phosphate <=> Glycerone phosphate (R01015, EC 5.3.1.1). Catalysed by triosephosphate isomerase (TIM): C4H11_12680.
* D-Glyceraldehyde 3-phosphate <=> 3-Phospho-D-glyceroyl phosphate. D-Glyceraldehyde 3-phosphate + Orthophosphate + NAD+ <=> 3-Phospho-D-glyceroyl phosphate + NADH + H+ (R01061, EC 1.2.1.12). Catalysed by glyceraldehyde 3-phosphate dehydrogenase (phosphorylating): gap (C4H11_05735).
* D-Glyceraldehyde 3-phosphate + D-Fructose 6-phosphate <=> D-Erythrose 4-phosphate + D-Xylulose 5-phosphate. D-Fructose 6-phosphate + D-Glyceraldehyde 3-phosphate <=> D-Erythrose 4-phosphate + D-Xylulose 5-phosphate (R01067, EC 2.2.1.1). Catalysed by transketolase: C4H11_02845.
* D-Glyceraldehyde 3-phosphate + Sedoheptulose 7-phosphate <=> D-Xylulose 5-phosphate + D-Ribose 5-phosphate. Sedoheptulose 7-phosphate + D-Glyceraldehyde 3-phosphate <=> D-Ribose 5-phosphate + D-Xylulose 5-phosphate (R01641, EC 2.2.1.1). Catalysed by transketolase: C4H11_02845.
* D-Ribose 5-phosphate <=> 5-Phospho-alpha-D-ribose 1-diphosphate. ATP + D-Ribose 5-phosphate <=> AMP + 5-Phospho-alpha-D-ribose 1-diphosphate (R01049, EC 2.7.6.1). Catalysed by ribose-phosphate pyrophosphokinase: C4H11_01665.
* D-Ribose 5-phosphate <=> D-Ribulose 5-phosphate (R01056, EC 5.3.1.6). Catalysed by ribose 5-phosphate isomerase B: rpiB (C4H11_02850).
* D-Glyceraldehyde 3-phosphate + Sedoheptulose 7-phosphate <=> D-Erythrose 4-phosphate + D-Fructose 6-phosphate. Sedoheptulose 7-phosphate + D-Glyceraldehyde 3-phosphate <=> D-Erythrose 4-phosphate + D-Fructose 6-phosphate (R08575, EC 2.2.1.2). Catalysed by transaldolase: fsa (C4H11_00600).
* D-Fructose 6-phosphate <=> D-Fructose 1,6-bisphosphate. Diphosphate + D-Fructose 6-phosphate <=> Orthophosphate + D-Fructose 1,6-bisphosphate (R00764, EC 2.7.1.90). Catalysed by diphosphate-dependent phosphofructokinase: C4H11_11080; ATP-dependent phosphofructokinase / diphosphate-dependent phosphofructokinase: C4H11_07965.
* 2-Oxoadipate <=> Glutaryl-CoA. 2-Oxoadipate + CoA + NAD+ <=> Glutaryl-CoA + CO2 + NADH + H+ (R01933, EC 1.2.1.-). Catalysed by dihydrolipoyl dehydrogenase: lpdA.
* Indole <=> L-Tryptophan. L-Serine + Indole <=> L-Tryptophan + H2O (R00674, EC 4.2.1.20). Catalysed by tryptophan synthase beta chain: C4H11_01795.
* meso-2,6-Diaminoheptanedioate <=> L-2-Amino-6-oxoheptanedioate. meso-2,6-Diaminoheptanedioate + NADP+ + H2O <=> L-2-Amino-6-oxoheptanedioate + Ammonia + NADPH + H+ (R02755, EC 1.4.1.16). Catalysed by diaminopimelate dehydrogenase: C4H11_00340.
* L-Arginine <=> Agmatine. L-Arginine <=> Agmatine + CO2 (R00566, EC 4.1.1.19). Catalysed by arginine decarboxylase: C4H11_08775.
* Agmatine <=> N-Carbamoylputrescine. Agmatine + H2O <=> N-Carbamoylputrescine + Ammonia (R01416, EC 3.5.3.12). Catalysed by agmatine deiminase: C4H11_00785.
* Agmatine <=> N1-[(S)-3-amino-3-carboxypropyl]agmatine. N1-[(S)-3-amino-3-carboxypropyl]agmatine + NADP+ + H2O <=> Agmatine + L-Aspartate 4-semialdehyde + NADPH + H+ (R13291, EC 1.5.1.55). Catalysed by carboxyaminopropylagmatine dehydrogenase: C4H11_12310.
* N1-[(S)-3-amino-3-carboxypropyl]agmatine <=> N1-(3-Aminopropyl)agmatine. N1-[(S)-3-amino-3-carboxypropyl]agmatine <=> N1-(3-Aminopropyl)agmatine + CO2 (R13284, EC 4.1.1.127). Catalysed by carboxyaminopropylagmatine decarboxylase: nspC (C4H11_00870).
* (S)-Malate <=> Fumarate. (S)-Malate <=> Fumarate + H2O (R01082, EC 4.2.1.2). Catalysed by fumarate hydratase, class I: C4H11_09935.
* D-Glucose 1-phosphate <=> alpha-D-Glucose 6-phosphate (R00959, EC 5.4.2.2). Catalysed by phosphoglucomutase: C4H11_13615.
* alpha-D-Glucose 6-phosphate <=> beta-D-Glucose 6-phosphate (R02739, EC 5.3.1.9). Catalysed by glucose-6-phosphate isomerase: C4H11_11500.
* beta-D-Glucose 6-phosphate <=> D-Glucono-1,5-lactone 6-phosphate. beta-D-Glucose 6-phosphate + NADP+ <=> D-Glucono-1,5-lactone 6-phosphate + NADPH + H+ (R02736, EC 1.1.1.363, 1.1.1.49). Catalysed by glucose-6-phosphate 1-dehydrogenase: zwf (C4H11_03815).
* D-Glucono-1,5-lactone 6-phosphate <=> 6-Phospho-D-gluconate. D-Glucono-1,5-lactone 6-phosphate + H2O <=> 6-Phospho-D-gluconate (R02035, EC 3.1.1.31). Catalysed by 6-phosphogluconolactonase: pgl (C4H11_03810); 6-phosphogluconolactonase: C4H11_11845.
* 6-Phospho-D-gluconate <=> D-Ribulose 5-phosphate. 6-Phospho-D-gluconate + NADP+ <=> D-Ribulose 5-phosphate + CO2 + NADPH + H+ (R01528, EC 1.1.1.44). Catalysed by 6-phosphogluconate dehydrogenase: C4H11_03820.
* 6-Phospho-D-gluconate <=> D-Ribulose 5-phosphate. 6-Phospho-D-gluconate + NAD+ <=> D-Ribulose 5-phosphate + CO2 + NADH + H+ (R10221, EC 1.1.1.343). Catalysed by 6-phosphogluconate dehydrogenase: C4H11_03820.
* beta-D-Glucose 6-phosphate <=> D-Glucono-1,5-lactone 6-phosphate. beta-D-Glucose 6-phosphate + NAD+ <=> D-Glucono-1,5-lactone 6-phosphate + NADH + H+ (R10907, EC 1.1.1.363). Catalysed by glucose-6-phosphate 1-dehydrogenase: zwf.
* alpha-D-Glucose 6-phosphate <=> beta-D-Fructose 6-phosphate (R02740, EC 5.3.1.9). Catalysed by glucose-6-phosphate isomerase: C4H11_11500.
* alpha-D-Glucose 6-phosphate <=> D-Fructose 6-phosphate (R13199, EC 5.3.1.9). Catalysed by glucose-6-phosphate isomerase: C4H11_11500.
* D-Glucose 1-phosphate <=> D-Glucose 6-phosphate (R08639, EC 5.4.2.2). Catalysed by phosphoglucomutase: C4H11_13615.
* D-Glucose 6-phosphate <=> D-Glucose. ATP + D-Glucose <=> ADP + D-Glucose 6-phosphate (R00299, EC 2.7.1.2). Catalysed by glucokinase: C4H11_13865.
* D-Glucose 6-phosphate <=> D-Fructose 6-phosphate (R00771, EC 5.3.1.9). Catalysed by glucose-6-phosphate isomerase: C4H11_11500.
* D-Glucose 6-phosphate <=> 1D-myo-Inositol 3-phosphate (R07324, EC 5.5.1.4). Catalysed by myo-inositol-1-phosphate synthase: C4H11_01640.
* 1D-myo-Inositol 3-phosphate <=> myo-Inositol. 1D-myo-Inositol 3-phosphate + H2O <=> myo-Inositol + Orthophosphate (R01187, EC 3.1.3.25). Catalysed by myo-inositol-1(or 4)-monophosphatase: C4H11_06790.
* Starch <=> D-Glucose 1-phosphate. Starch + Orthophosphate <=> Amylose + D-Glucose 1-phosphate (R02111, EC 2.4.1.1). Catalysed by glycogen phosphorylase: C4H11_03355; 4-alpha-glucanotransferase: C4H11_11540; pullulanase: pulA (C4H11_00595).
* Starch <=> Maltose + Dextrin. Starch <=> Dextrin + Maltose (R02112, EC 3.2.1.1). Catalysed by alpha-amylase: C4H11_00065; alpha-amylase: C4H11_05685.
* Maltodextrin <=> Maltose. Maltodextrin + H2O <=> Maltose (R11262, EC 3.2.1.1). Catalysed by alpha-amylase: C4H11_00065; alpha-amylase: C4H11_05685.
* L-Homoserine <=> O-Succinyl-L-homoserine. Succinyl-CoA + L-Homoserine <=> CoA + O-Succinyl-L-homoserine (R01777, EC 2.3.1.46). Catalysed by homoserine O-succinyltransferase/O-acetyltransferase: C4H11_07065.
* Succinate <=> Fumarate. Quinone + Succinate <=> Hydroquinone + Fumarate (R02164, EC 1.3.5.1). Catalysed by succinate dehydrogenase flavoprotein subunit: C4H11_08110; succinate dehydrogenase iron-sulfur subunit: C4H11_08115; succinate dehydrogenase cytochrome b subunit: C4H11_08105.
* Aminofructose 6-phosphate <=> Iminoerythrose 4-phosphate. Aminofructose 6-phosphate + D-Ribose 5-phosphate <=> Iminoerythrose 4-phosphate + Sedoheptulose 7-phosphate (R06590, EC 2.2.1.1). Catalysed by transketolase: C4H11_02845.
* AMP <=> ADP. ATP + AMP <=> 2 ADP (R00127, EC 2.7.4.3). Catalysed by adenylate kinase: C4H11_00570.
* IMP <=> 1-(5'-Phosphoribosyl)-5-formamido-4-imidazolecarboxamide. IMP + H2O <=> 1-(5'-Phosphoribosyl)-5-formamido-4-imidazolecarboxamide (R01127, EC 3.5.4.10). Catalysed by phosphoribosylaminoimidazolecarboxamide formyltransferase / IMP cyclohydrolase: C4H11_07005.
* IMP <=> Xanthosine 5'-phosphate. IMP + NAD+ + H2O <=> Xanthosine 5'-phosphate + NADH + H+ (R01130, EC 1.1.1.205). Catalysed by IMP dehydrogenase: C4H11_10405.
* Xanthosine 5'-phosphate <=> Xanthine. Xanthosine 5'-phosphate + Diphosphate <=> Xanthine + 5-Phospho-alpha-D-ribose 1-diphosphate (R02142, EC 2.4.2.8). Catalysed by hypoxanthine phosphoribosyltransferase: hpt (C4H11_00575).
* Xanthosine 5'-phosphate <=> Xanthosine. Xanthosine 5'-phosphate + H2O <=> Xanthosine + Orthophosphate (R02719, EC 3.1.3.5). Catalysed by 5'-nucleotidase: C4H11_05625; 5'/3'-nucleotidase: C4H11_03940.
* Xanthosine <=> Xanthine. Xanthosine + Orthophosphate <=> Xanthine + alpha-D-Ribose 1-phosphate (R02297, EC 2.4.2.1). Catalysed by purine-nucleoside phosphorylase: C4H11_13755.
* L-Asparagine <=> L-Aspartate. ATP + L-Aspartate + Ammonia <=> AMP + Diphosphate + L-Asparagine (R00483, EC 6.3.1.1). Catalysed by aspartate--ammonia ligase: C4H11_10930.
* L-Asparagine <=> L-Aspartate. L-Asparagine + H2O <=> L-Aspartate + Ammonia (R00485, EC 3.5.1.1). Catalysed by L-asparaginase: C4H11_07140.
* L-Asparagine <=> L-Aspartate. ATP + L-Aspartate + L-Glutamine + H2O <=> AMP + Diphosphate + L-Asparagine + L-Glutamate (R00578, EC 6.3.5.4). Catalysed by asparagine synthase (glutamine-hydrolysing): C4H11_03000.
* N-Acetylornithine <=> L-Ornithine. N-Acetylornithine + H2O <=> Acetate + L-Ornithine (R00669, EC 3.5.1.16). Catalysed by acetylornithine deacetylase: C4H11_07285.
* 5-Phosphoribosylamine <=> 5-Phospho-alpha-D-ribose 1-diphosphate. 5-Phosphoribosylamine + Diphosphate + L-Glutamate <=> L-Glutamine + 5-Phospho-alpha-D-ribose 1-diphosphate + H2O (R01072, EC 2.4.2.14). Catalysed by amidophosphoribosyltransferase: C4H11_04680.
* L-Leucine <=> 4-Methyl-2-oxopentanoate. L-Leucine + 2-Oxoglutarate <=> 4-Methyl-2-oxopentanoate + L-Glutamate (R01090, EC 2.6.1.42). Catalysed by branched-chain amino acid aminotransferase: C4H11_06335.
* alpha-D-Glucose <=> beta-D-Glucose (R01602, EC 5.1.3.3). Catalysed by aldose 1-epimerase: C4H11_00935, C4H11_02810.
* beta-D-Glucose <=> beta-D-Glucose 6-phosphate. ATP + beta-D-Glucose <=> ADP + beta-D-Glucose 6-phosphate (R01600, EC 2.7.1.2). Catalysed by glucokinase: C4H11_13865.
* alpha-D-Glucose <=> alpha-D-Glucose 6-phosphate. ATP + alpha-D-Glucose <=> ADP + alpha-D-Glucose 6-phosphate (R01786, EC 2.7.1.2). Catalysed by glucokinase: C4H11_13865.
* N-Acetylornithine <=> N-Acetyl-L-glutamate 5-semialdehyde. N-Acetylornithine + 2-Oxoglutarate <=> N-Acetyl-L-glutamate 5-semialdehyde + L-Glutamate (R02283, EC 2.6.1.11). Catalysed by acetylornithine/N-succinyldiaminopimelate aminotransferase: C4H11_09035.
* Bilirubin beta-diglucuronide <=> D-Urobilinogen. Bilirubin beta-diglucuronide + 2 H2O + 3 Reduced acceptor <=> D-Urobilinogen + 2 D-Glucuronate + 3 Acceptor (R04979, EC 3.2.1.31). Catalysed by beta-glucuronidase: C4H11_12345.
* Prunasin <=> Mandelonitrile. Prunasin + H2O <=> Mandelonitrile + D-Glucose (R02558, EC 3.2.1.21). Catalysed by beta-glucosidase: C4H11_06930, C4H11_08830.
* Prunasin <=> Amygdalin. Prunasin + D-Glucose <=> Amygdalin + H2O (R02985, EC 3.2.1.21). Catalysed by beta-glucosidase: C4H11_06930, C4H11_08830.
* 5-Phosphoribosylamine <=> 5'-Phosphoribosylglycinamide. ATP + 5-Phosphoribosylamine + Glycine <=> ADP + Orthophosphate + 5'-Phosphoribosylglycinamide (R04144, EC 6.3.4.13). Catalysed by phosphoribosylamine---glycine ligase: C4H11_09005.
* 5'-Phosphoribosylglycinamide <=> 5'-Phosphoribosyl-N-formylglycinamide. 10-Formyltetrahydrofolate + 5'-Phosphoribosylglycinamide <=> Tetrahydrofolate + 5'-Phosphoribosyl-N-formylglycinamide (R04325, EC 2.1.2.2). Catalysed by phosphoribosylglycinamide formyltransferase 1: purN (C4H11_07985).
* 5'-Phosphoribosyl-N-formylglycinamide <=> 2-(Formamido)-N1-(5'-phosphoribosyl)acetamidine. ATP + 5'-Phosphoribosyl-N-formylglycinamide + L-Glutamine + H2O <=> ADP + Orthophosphate + 2-(Formamido)-N1-(5'-phosphoribosyl)acetamidine + L-Glutamate (R04463, EC 6.3.5.3). Catalysed by phosphoribosylformylglycinamidine synthase: C4H11_00155.
* 2-(Formamido)-N1-(5'-phosphoribosyl)acetamidine <=> Aminoimidazole ribotide. ATP + 2-(Formamido)-N1-(5'-phosphoribosyl)acetamidine <=> ADP + Orthophosphate + Aminoimidazole ribotide (R04208, EC 6.3.3.1). Catalysed by phosphoribosylformylglycinamidine cyclo-ligase: C4H11_00505.
* 5-Carboxyamino-1-(5-phospho-D-ribosyl)imidazole <=> 1-(5-Phospho-D-ribosyl)-5-amino-4-imidazolecarboxylate (R07405, EC 5.4.99.18). Catalysed by 5-(carboxyamino)imidazole ribonucleotide mutase: purE (C4H11_06690).
* 1-(5-Phospho-D-ribosyl)-5-amino-4-imidazolecarboxylate <=> 1-(5'-Phosphoribosyl)-5-amino-4-(N-succinocarboxamide)-imidazole. ATP + 1-(5-Phospho-D-ribosyl)-5-amino-4-imidazolecarboxylate + L-Aspartate <=> ADP + Orthophosphate + 1-(5'-Phosphoribosyl)-5-amino-4-(N-succinocarboxamide)-imidazole (R04591, EC 6.3.2.6). Catalysed by phosphoribosylaminoimidazole-succinocarboxamide synthase: C4H11_00535.
* 1-(5'-Phosphoribosyl)-5-amino-4-(N-succinocarboxamide)-imidazole <=> 1-(5'-Phosphoribosyl)-5-amino-4-imidazolecarboxamide. 1-(5'-Phosphoribosyl)-5-amino-4-(N-succinocarboxamide)-imidazole <=> Fumarate + 1-(5'-Phosphoribosyl)-5-amino-4-imidazolecarboxamide (R04559, EC 4.3.2.2). Catalysed by adenylosuccinate lyase: C4H11_10795.
* 1-(5'-Phosphoribosyl)-5-amino-4-imidazolecarboxamide <=> 1-(5'-Phosphoribosyl)-5-formamido-4-imidazolecarboxamide. 10-Formyltetrahydrofolate + 1-(5'-Phosphoribosyl)-5-amino-4-imidazolecarboxamide <=> Tetrahydrofolate + 1-(5'-Phosphoribosyl)-5-formamido-4-imidazolecarboxamide (R04560, EC 2.1.2.3). Catalysed by phosphoribosylaminoimidazolecarboxamide formyltransferase / IMP cyclohydrolase: C4H11_07005.
* 5'-Phosphoribosylglycinamide <=> 5'-Phosphoribosyl-N-formylglycinamide. Formate + ATP + 5'-Phosphoribosylglycinamide <=> ADP + Orthophosphate + 5'-Phosphoribosyl-N-formylglycinamide (R06974, EC 6.3.1.21). Catalysed by phosphoribosylglycinamide formyltransferase 2: C4H11_02030.
* 2-Octaprenyl-6-methoxy-1,4-benzoquinone <=> 2-Octaprenyl-3-methyl-6-methoxy-1,4-benzoquinone. 2-Octaprenyl-6-methoxy-1,4-benzoquinone + S-Adenosyl-L-methionine <=> 2-Octaprenyl-3-methyl-6-methoxy-1,4-benzoquinone + S-Adenosyl-L-homocysteine (R04990). Catalysed by demethylmenaquinone methyltransferase / 2-methoxy-6-polyprenyl-1,4-benzoquinol methylase: C4H11_00530.
* D-Fructose <=> D-Fructose 6-phosphate. ATP + D-Fructose <=> ADP + D-Fructose 6-phosphate (R00760, EC 2.7.1.4). Catalysed by fructokinase: C4H11_04880, C4H11_05065, C4H11_07635.
* Enzyme N6-(dihydrolipoyl)lysine + NAD+ <=> Enzyme N6-(lipoyl)lysine + NADH + H+ (R07618, EC 1.8.1.4). Catalysed by dihydrolipoyl dehydrogenase: lpdA.

Other genes on the map:
* C4H11_02615: pyruvate, phosphate dikinase [K01006; EC 2.7.9.1]
* C4H11_00780: acyltransferase [K12251; EC 3.5.1.53]

Modules complete in this genome:
* Valine/isoleucine biosynthesis, pyruvate => valine / 2-oxobutanoate => isoleucine (M00019)
* Cysteine biosynthesis, serine => cysteine (M00021)
* Histidine biosynthesis, PRPP => histidine (M00026)
* Pantothenate biosynthesis, valine/L-aspartate => pantothenate (M00119)
* Leucine biosynthesis, 2-oxoisovalerate => 2-oxoisocaproate (M00432)
* dTDP-L-Rha biosynthesis, Glc-1P => dTDP-L-Rha (M00793)
